Transport in Eggerthella lenta
Subsystem of Eggerthella lenta A2 (maitevs/proyecto_redes), a genome-scale metabolic model of Eggerthella lenta. It holds 44 reactions and 84 genes.
The model file names no subsystems; reactions are grouped by the subsystem or pathway that their identifiers have in BiGG, VMH, KEGG or MetaCyc, so a group may be only a fragment of its pathway.

1. Heme transport via ABC system (HEMEti), EC 3.6.3.41
   ATP-energy [cytosol] + H2O [cytosol] + Protoheme [extracellular] → ADP [cytosol] + H+ [cytosol] + Protoheme [cytosol] + phosphate [cytosol]

2. Spermidine transport via ABC system (SPMDabc), EC 3.6.3.31
   ATP-energy [cytosol] + H2O [cytosol] + Spermidine [extracellular] → ADP [cytosol] + H+ [cytosol] + phosphate [cytosol] + Spermidine [cytosol]

3. L-glutamine transport via ABC system (GLNabc), EC 3.6.3.21
   ATP-energy [cytosol] + L-glutamine [extracellular] + H2O [cytosol] → ADP [cytosol] + L-glutamine [cytosol] + H+ [cytosol] + phosphate [cytosol]
   Genes: (Eggerthella_lenta_A2_CDS_789 or Eggerthella_lenta_A2_CDS_789_CDS) and unknown genes

4. Manganese transport in via proton symport (MNt2)
   H+ [extracellular] + Mn2+ [extracellular] → H+ [cytosol] + Mn2+ [cytosol]
   Genes: Eggerthella_lenta_A2_CDS_234 or Eggerthella_lenta_A2_CDS_234_CDS or Eggerthella_lenta_A2_CDS_140 or Eggerthella_lenta_A2_CDS_140_CDS

5. Phosphate transport via ABC system (PIabc), EC 3.6.3.27
   ATP-energy [cytosol] + H2O [cytosol] + phosphate [extracellular] → ADP [cytosol] + H+ [cytosol] + 2 phosphate [cytosol]
   Genes: (Eggerthella_lenta_A2_CDS_2756 or Eggerthella_lenta_A2_CDS_2756_CDS) and (Eggerthella_lenta_A2_CDS_2755 or Eggerthella_lenta_A2_CDS_2755_CDS) and (Eggerthella_lenta_A2_CDS_2758_CDS or Eggerthella_lenta_A2_CDS_2758) and (Eggerthella_lenta_A2_CDS_2757_CDS or Eggerthella_lenta_A2_CDS_2757)

6. L-tryptophan reversible transport via proton symport (TRPt2r)
   H+ [extracellular] + L-tryptophan [extracellular] ⇌ H+ [cytosol] + L-tryptophan [cytosol]

7. L-asparagine reversible transport via proton symport (ASNt2r)
   L-asparagine [extracellular] + H+ [extracellular] ⇌ L-asparagine [cytosol] + H+ [cytosol]

8. Cadmium transport out via ABC system (CD2abc1), EC 3.6.3.3, 3.6.3.46
   ATP-energy [cytosol] + Cadmium [cytosol] + H2O [cytosol] → ADP [cytosol] + Cadmium [extracellular] + H+ [cytosol] + phosphate [cytosol]
   Genes: Eggerthella_lenta_A2_CDS_2475 or Eggerthella_lenta_A2_CDS_1443_CDS or Eggerthella_lenta_A2_CDS_1443 or Eggerthella_lenta_A2_CDS_1433 or Eggerthella_lenta_A2_CDS_1017 or Eggerthella_lenta_A2_CDS_1017_CDS or Eggerthella_lenta_A2_CDS_2475_CDS or Eggerthella_lenta_A2_CDS_1433_CDS

9. Cobalt transport in/out via permease (no H+) (COBALTt5)
   Co2+ [cytosol] ⇌ Co2+ [extracellular]
   Genes: Eggerthella_lenta_A2_CDS_2089_CDS or Eggerthella_lenta_A2_CDS_2089

10. Iron (II) transport via ABC system (FE2abc)
   ATP-energy [cytosol] + Fe2+ [extracellular] + H2O [cytosol] → ADP [cytosol] + Fe2+ [cytosol] + H+ [cytosol] + phosphate [cytosol]
   Genes: Eggerthella_lenta_A2_CDS_381 or Eggerthella_lenta_A2_CDS_694 or Eggerthella_lenta_A2_CDS_381_CDS or Eggerthella_lenta_A2_CDS_2497 or Eggerthella_lenta_A2_CDS_694_CDS or Eggerthella_lenta_A2_CDS_2497_CDS

11. Iron (III) transport via ABC system (FE3abc), EC 3.6.3.30
   ATP-energy [cytosol] + Fe3+ [extracellular] + H2O [cytosol] → ADP [cytosol] + Fe3+ [cytosol] + H+ [cytosol] + phosphate [cytosol]

12. Glycyl-L-tyrosine transport via ABC system (GLYTYRabc)
   ATP-energy [cytosol] + Glycyl-L-tyrosine [extracellular] + H2O [cytosol] → ADP [cytosol] + Glycyl-L-tyrosine [cytosol] + H+ [cytosol] + phosphate [cytosol]
   Genes: Eggerthella_lenta_A2_CDS_2225 or Eggerthella_lenta_A2_CDS_2225_CDS or Eggerthella_lenta_A2_CDS_1132_CDS or Eggerthella_lenta_A2_CDS_1132 or Eggerthella_lenta_A2_CDS_1134 or Eggerthella_lenta_A2_CDS_1134_CDS or Eggerthella_lenta_A2_CDS_1133_CDS or Eggerthella_lenta_A2_CDS_1133 or Eggerthella_lenta_A2_CDS_2280 or Eggerthella_lenta_A2_CDS_2280_CDS or Eggerthella_lenta_A2_CDS_1136_CDS or Eggerthella_lenta_A2_CDS_1136

13. L-isoleucine reversible transport via proton symport (ILEt2r)
   H+ [extracellular] + L-isoleucine [extracellular] ⇌ H+ [cytosol] + L-isoleucine [cytosol]
   Genes: Eggerthella_lenta_A2_CDS_1378 or Eggerthella_lenta_A2_CDS_1378_CDS

14. L-leucine reversible transport via proton symport (LEUt2r)
   H+ [extracellular] + L-leucine [extracellular] ⇌ H+ [cytosol] + L-leucine [cytosol]
   Genes: Eggerthella_lenta_A2_CDS_1378_CDS or Eggerthella_lenta_A2_CDS_1378

15. D-methionine transport via ABC system (METDabc)
   ATP-energy [cytosol] + H2O [cytosol] + D-Methionine [extracellular] → ADP [cytosol] + H+ [cytosol] + D-Methionine [cytosol] + phosphate [cytosol]
   Genes: (Eggerthella_lenta_A2_CDS_515 or Eggerthella_lenta_A2_CDS_515_CDS) and (Eggerthella_lenta_A2_CDS_513 or Eggerthella_lenta_A2_CDS_513_CDS) and unknown gene

16. L-methionine S-oxide transport via ABC system (METSOX1abc)
   ATP-energy [cytosol] + H2O [cytosol] + L-Methionine Sulfoxide [extracellular] → ADP [cytosol] + H+ [cytosol] + L-Methionine Sulfoxide [cytosol] + phosphate [cytosol]
   Genes: (Eggerthella_lenta_A2_CDS_513_CDS or Eggerthella_lenta_A2_CDS_513) and unknown gene and (Eggerthella_lenta_A2_CDS_515_CDS or Eggerthella_lenta_A2_CDS_515)

17. L-methionine R-oxide transport via ABC system (METSOX2abc)
   ATP-energy [cytosol] + H2O [cytosol] + L-methionine-R-sulfoxide [extracellular] → ADP [cytosol] + H+ [cytosol] + L-methionine-R-sulfoxide [cytosol] + phosphate [cytosol]
   Genes: (Eggerthella_lenta_A2_CDS_513 or Eggerthella_lenta_A2_CDS_513_CDS) and unknown gene and (Eggerthella_lenta_A2_CDS_515 or Eggerthella_lenta_A2_CDS_515_CDS)

18. L-methionine transport via ABC system (METabc)
   ATP-energy [cytosol] + H2O [cytosol] + L-methionine [extracellular] → ADP [cytosol] + H+ [cytosol] + L-methionine [cytosol] + phosphate [cytosol]
   Genes: (Eggerthella_lenta_A2_CDS_513_CDS or Eggerthella_lenta_A2_CDS_513) and unknown gene and (Eggerthella_lenta_A2_CDS_515 or Eggerthella_lenta_A2_CDS_515_CDS)

19. L-serine reversible transport via proton symport (SERt2r)
   H+ [extracellular] + L-serine [extracellular] ⇌ H+ [cytosol] + L-serine [cytosol]

20. Sulfate transport in via proton symport (SO4t2)
   H+ [extracellular] + Sulfate [extracellular] ⇌ H+ [cytosol] + Sulfate [cytosol]
   Genes: Eggerthella_lenta_A2_CDS_1404 or Eggerthella_lenta_A2_CDS_1404_CDS

21. L-valine reversible transport via proton symport (VALt2r)
   H+ [extracellular] + L-valine [extracellular] ⇌ H+ [cytosol] + L-valine [cytosol]
   Genes: Eggerthella_lenta_A2_CDS_1378 or Eggerthella_lenta_A2_CDS_1378_CDS

22. L-phenylalanine reversible transport via proton symport (PHEt2r)
   H+ [extracellular] + L-phenylalanine [extracellular] ⇌ H+ [cytosol] + L-phenylalanine [cytosol]

23. L-tyrosine reversible transport via proton symport (TYRt2r)
   H+ [extracellular] + L-tyrosine [extracellular] ⇌ H+ [cytosol] + L-tyrosine [cytosol]

24. Adenosylcobalamin transport via ABC system (ADOCBLabc)
   Adenosylcobalamin [extracellular] + ATP-energy [cytosol] + H2O [cytosol] → Adenosylcobalamin [cytosol] + ADP [cytosol] + H+ [cytosol] + phosphate [cytosol]
   Genes: unknown genes and (Eggerthella_lenta_A2_CDS_1040_CDS or Eggerthella_lenta_A2_CDS_1040)

25. Cob(II)alamin transport via ABC system (CBL2abc)
   ATP-energy [cytosol] + Cob(II)alamin [extracellular] + H2O [cytosol] → ADP [cytosol] + Cob(II)alamin [cytosol] + H+ [cytosol] + phosphate [cytosol]
   Genes: unknown genes and (Eggerthella_lenta_A2_CDS_1040_CDS or Eggerthella_lenta_A2_CDS_1040)

26. Sn-Glycerol 3-phosphate transport via ABC system (GLYC3Pabc), EC 3.6.3.20
   ATP-energy [cytosol] + Glycerol 3-phosphate [extracellular] + H2O [cytosol] → ADP [cytosol] + Glycerol 3-phosphate [cytosol] + H+ [cytosol] + phosphate [cytosol]
   Genes: Eggerthella_lenta_A2_CDS_2335 or Eggerthella_lenta_A2_CDS_2333 or Eggerthella_lenta_A2_CDS_2335_CDS or Eggerthella_lenta_A2_CDS_2333_CDS

27. Nitrate transport in via proton symport (NO3t2)
   H+ [extracellular] + Nitrate [extracellular] → H+ [cytosol] + Nitrate [cytosol]
   Genes: Eggerthella_lenta_A2_CDS_2020_CDS or Eggerthella_lenta_A2_CDS_2020

28. Octadecanoate transport via proton symport (OCDCAt2)
   H+ [extracellular] + Octadecanoate (n-C18:0) [extracellular] → H+ [cytosol] + Octadecanoate (n-C18:0) [cytosol]

29. Hydrogen transport (H2td)
   Hydrogen [cytosol] ⇌ Hydrogen [extracellular]

30. Arsenate transport via permease (ASO4t)
   Arsenate [extracellular] ⇌ Arsenate [cytosol]
   Genes: Eggerthella_lenta_A2_CDS_3001 or Eggerthella_lenta_A2_CDS_3001_CDS

31. Choline transport via ABC system (CHLabc)
   ATP-energy [cytosol] + Choline [extracellular] + H2O [cytosol] → ADP [cytosol] + Choline [cytosol] + H+ [cytosol] + phosphate [cytosol]
   Genes: unknown gene and (Eggerthella_lenta_A2_CDS_153_CDS or Eggerthella_lenta_A2_CDS_153) and unknown genes

32. L-carnitine transport via ABC system (CRNabc)
   ATP-energy [cytosol] + L-Carnitine [extracellular] + H2O [cytosol] → ADP [cytosol] + L-Carnitine [cytosol] + H+ [cytosol] + phosphate [cytosol]
   Genes: unknown genes and (Eggerthella_lenta_A2_CDS_153 or Eggerthella_lenta_A2_CDS_153_CDS)

33. Zinc (II) Ion Transport (Antiport) (ZN2t4)
   H+ [extracellular] + Potassium [extracellular] + Zinc [cytosol] ⇌ H+ [cytosol] + Potassium [cytosol] + Zinc [extracellular]

34. Folate transport via proton simport (FOLt)
   Folate [extracellular] + H+ [extracellular] ⇌ Folate [cytosol] + H+ [cytosol]

35. Gly-Cys ABC transporter (GLYCYSabc)
   ATP-energy [cytosol] + Gly-Cys [extracellular] + H2O [cytosol] → ADP [cytosol] + Gly-Cys [cytosol] + H+ [cytosol] + phosphate [cytosol]
   Genes: Eggerthella_lenta_A2_CDS_2225 or Eggerthella_lenta_A2_CDS_1132 or Eggerthella_lenta_A2_CDS_1132_CDS or Eggerthella_lenta_A2_CDS_2225_CDS or Eggerthella_lenta_A2_CDS_1134 or Eggerthella_lenta_A2_CDS_1134_CDS or Eggerthella_lenta_A2_CDS_1133_CDS or Eggerthella_lenta_A2_CDS_1133 or Eggerthella_lenta_A2_CDS_2280_CDS or Eggerthella_lenta_A2_CDS_2280 or Eggerthella_lenta_A2_CDS_1136 or Eggerthella_lenta_A2_CDS_1136_CDS

36. Uracil transport in via proton symport (URAt2)
   H+ [extracellular] + Uracil [extracellular] → H+ [cytosol] + Uracil [cytosol]
   Genes: Eggerthella_lenta_A2_CDS_3060 or Eggerthella_lenta_A2_CDS_3060_CDS or Eggerthella_lenta_A2_CDS_775 or Eggerthella_lenta_A2_CDS_775_CDS or Eggerthella_lenta_A2_CDS_2500 or Eggerthella_lenta_A2_CDS_2500_CDS

37. Cytosine transport in via proton symport (CSNt2)
   Cytosine [extracellular] + H+ [extracellular] → Cytosine [cytosol] + H+ [cytosol]
   Genes: Eggerthella_lenta_A2_CDS_3060 or Eggerthella_lenta_A2_CDS_775_CDS or Eggerthella_lenta_A2_CDS_775 or Eggerthella_lenta_A2_CDS_3060_CDS

38. Xanthine transport in via proton symport (XANt2)
   H+ [extracellular] + Xanthine [extracellular] → H+ [cytosol] + Xanthine [cytosol]
   Genes: Eggerthella_lenta_A2_CDS_2964 or Eggerthella_lenta_A2_CDS_2964_CDS

39. Y+Lat2 Utilized Transport (ARGORNt)
   L-arginine [extracellular] + L-Ornithine [cytosol] ⇌ L-arginine [cytosol] + L-Ornithine [extracellular]
   Genes: Eggerthella_lenta_A2_CDS_1459_CDS or Eggerthella_lenta_A2_CDS_2967 or Eggerthella_lenta_A2_CDS_1843 or Eggerthella_lenta_A2_CDS_2689 or Eggerthella_lenta_A2_CDS_1459 or Eggerthella_lenta_A2_CDS_2967_CDS or Eggerthella_lenta_A2_CDS_2009 or Eggerthella_lenta_A2_CDS_900_CDS or Eggerthella_lenta_A2_CDS_2689_CDS or Eggerthella_lenta_A2_CDS_2905_CDS or Eggerthella_lenta_A2_CDS_2009_CDS or Eggerthella_lenta_A2_CDS_2905 or Eggerthella_lenta_A2_CDS_900 or Eggerthella_lenta_A2_CDS_1843_CDS

40. Adenosine Transport Cnt3 (ADNCNT3t)
   Adenosine [extracellular] + H+ [extracellular] ⇌ Adenosine [cytosol] + H+ [cytosol]

41. Copper transport via ABC system (Cuabc), EC 3.6.3.4
   ATP-energy [cytosol] + Cu2+ [extracellular] + H2O [cytosol] → ADP [cytosol] + Cu2+ [cytosol] + H+ [cytosol] + phosphate [cytosol]
   Genes: Eggerthella_lenta_A2_CDS_1017_CDS or Eggerthella_lenta_A2_CDS_1017 or Eggerthella_lenta_A2_CDS_1433_CDS or Eggerthella_lenta_A2_CDS_2475_CDS or Eggerthella_lenta_A2_CDS_1433 or Eggerthella_lenta_A2_CDS_1443 or Eggerthella_lenta_A2_CDS_1443_CDS or Eggerthella_lenta_A2_CDS_2475

42. Copper export via ATPase (Cut1), EC 3.6.3, 3.6.3.4
   ATP-energy [cytosol] + Cu2+ [cytosol] + H2O [cytosol] → ADP [cytosol] + Cu2+ [extracellular] + H+ [cytosol] + phosphate [cytosol]
   Genes: Eggerthella_lenta_A2_CDS_1443 or Eggerthella_lenta_A2_CDS_1433 or Eggerthella_lenta_A2_CDS_1017 or Eggerthella_lenta_A2_CDS_1017_CDS or Eggerthella_lenta_A2_CDS_2475_CDS or Eggerthella_lenta_A2_CDS_1433_CDS or Eggerthella_lenta_A2_CDS_1443_CDS or Eggerthella_lenta_A2_CDS_2475

43. Magnesium transport via ABC system (MG2abc), EC 3.6.3.2
   ATP-energy [cytosol] + H2O [cytosol] + Magnesium (Mg2+) [extracellular] → ADP [cytosol] + H+ [cytosol] + Magnesium (Mg2+) [cytosol] + phosphate [cytosol]

44. Magnesium transport in/out via permease (no H+) (MGt5)
   Magnesium (Mg2+) [cytosol] ⇌ Magnesium (Mg2+) [extracellular]
   Genes: Eggerthella_lenta_A2_CDS_2089_CDS or Eggerthella_lenta_A2_CDS_2089